Organism: Saccharomyces cerevisiae
Category: Metabolic

Summary
The biosynthesis of cardiolipin (CL) begins in the endoplasmic reticulum. Glycerone phosphate interacts with an NADPH resulting in the release of NADP and glycerol 3-phosphate. Glycerol 3-phosphate reacts with glycerol-3-phosphate O-acyltransferase resulting in the release of 1-acyl-sn-glycerol 3-phosphate (lysophosphatidic acid or LysoPA). The resulting compound reacts with an acyl-CoA via lysophosphatidate acyltransferase, resulting in the release of a phosphatidic acid (PA or 1,2-diacyl-sn-glycerol 3-phosphate). Phosphatidic acid is transported to the mitochondrial outer membrane. Once in, it gets transported into the mitochondrial inner membrane. The phosphatidic acid reacts with cytidine triphosphate through a phosphatidate cytidyltransferase resulting in the release of a CDP-diacylglycerol (CDP-DG). The resulting compound reacts with a glycerol 3-phosphate through a CDP-diacylglycerol-glycerol-3-phosphate 3-phosphatidyltransferase resulting in the release of cytidine monophosphate and phosphatidylglycerophosphate (PGP). PGP reacts with phosphatidylglycerophosphatase GEP4 resulting in the release of phosphatidylglycerol (PG). PG reacts with a CDP-DG through a cardiolipin synthase resulting in the release of CL and cytidine monophosphate. Cardiolipin remodelling begins with the removal of an acyl chain to form 1-monolysocardiolipin (1-MLCL) via the lipase Cld1p. This is followed by the enzyme Taz1p transferring an acyl chain from a phospholipid (e.g. phosphatidylcholine) to reform cardiolipin.

Reactions and transport
1. Hydrogen Ion + Glycerone phosphate + NADPH => NADP + Glycerol 3-phosphate
2. (2E)-Hexadecenoyl-CoA + Glycerol 3-phosphate => Coenzyme A + 1-palmitoylglycerol 3-phosphate; catalyst: Glycerol-3-phosphate O-acyltransferase (GPT2, SCT1)
3. Palmityl-CoA + 1-palmitoylglycerol 3-phosphate => Coenzyme A + PA(10:0/10:0); catalyst: oleoyl-CoA: lysophosphatidate acyltransferase (LOA1, ALE1, TGL4, SLC1, TGL5)
4. Transport: PA(10:0/10:0) [Mitochondrial Outer Membrane] => PA(10:0/10:0) [Inner Membrane]; transporter: Ups1/Mdm35p heterodimer (UPS1, MDM35)
5. Transport: PA(10:0/10:0) [Endoplasmic Reticulum] => PA(10:0/10:0) [Mitochondrial Outer Membrane]; transporter: ERMES COMPLEX (MMM1, MDM12, MDM10, MDM34)
6. Cytidine triphosphate + Hydrogen Ion + PA(10:0/10:0) => CDP-DG(10:0/10:0) + Pyrophosphate; catalyst: Phosphatidate cytidylyltransferase (CDS1, TAM41); EC 2.7.7.41
7. CDP-DG(10:0/10:0) + Glycerol 3-phosphate => Cytidine monophosphate + PGP(10:0/10:0) + Hydrogen Ion; catalyst: CDP-diacylglycerol--glycerol-3-phosphate 3-phosphatidyltransferase (PGS1); EC 2.7.8.5
8. PGP(10:0/10:0) + Water => PG(10:0/10:0) + Phosphate; catalyst: Phosphatidylglycerophosphatase GEP4, mitochondrial (GEP4); EC 3.1.3.27
9. PG(10:0/10:0) + CDP-DG(25:1(9Z)/27:1(9Z)) => Cytidine monophosphate + Hydrogen Ion + CL(10:0/10:0/25:1(9Z)/27:1(9Z)); catalyst: Cardiolipin synthase (CMP-forming) (CRD1); EC 2.7.8.41
10. CL(10:0/10:0/25:1(9Z)/27:1(9Z)) => CL(10:0/10:0/25:1(9Z)/27:1(9Z)) (the change is not specified)
11. CL(10:0/10:0/25:1(9Z)/27:1(9Z)) => 1-MLCL(0:0/16:0/16:0/16:0); catalyst: lipase Cldp1 (CENPK1137D_3078)
12. 1-MLCL(0:0/16:0/16:0/16:0) => 2-MLCL(16:0/16:0/16:0/0:0)
13. 2-MLCL(16:0/16:0/16:0/0:0) => 2-MLCL(16:0/16:0/16:0/0:0) (the change is not specified)
14. 2-MLCL(16:0/16:0/16:0/0:0) => CL(10:0/10:0/25:1(9Z)/27:1(9Z)); catalyst: transacylase Taz1p (CENPK1137D_1833)

Proteins
Glycerol-3-phosphate O-acyltransferase 2 (GPT2, P36148); Glycerol-3-phosphate O-acyltransferase 1 (SCT1, P32784); acyl-CoA:lyso-phospholipid acyltransferase (ALE1, Q08548); Probable 1-acyl-sn-glycerol-3-phosphate acyltransferase (SLC1, P33333); Lipase 4 (TGL4, P36165); Lysophosphatidic acid:oleoyl-CoA acyltransferase 1 (LOA1, Q06508); Lipase 5 (TGL5, Q12043); CDP-diacylglycerol--glycerol-3-phosphate 3-phosphatidyltransferase (PGS1, P25578); Phosphatidate cytidylyltransferase, mitochondrial (TAM41, P53230); Phosphatidylglycerophosphatase GEP4, mitochondrial (GEP4, P38812); Protein UPS1, mitochondrial (UPS1, Q05776); Mitochondrial distribution and morphology protein 34 (MDM34, P53083); Phosphatidate cytidylyltransferase (CDS1, P38221); Mitochondrial distribution and morphology protein 35 (MDM35, O60200); Maintenance of mitochondrial morphology protein 1 (MMM1, P41800); Mitochondrial distribution and morphology protein 10 (MDM10, P18409); Mitochondrial distribution and morphology protein 12 (MDM12, Q92328); Cardiolipin synthase (CMP-forming) (CRD1, Q07560); lipase Cldp1 (CENPK1137D_3078, N1P9W4); transacylase Taz1p (CENPK1137D_1833, N1NWI7)

Metabolites
(2E)-Hexadecenoyl-CoA; 1-MLCL(0:0/16:0/16:0/16:0); 1-palmitoylglycerol 3-phosphate; 2-MLCL(16:0/16:0/16:0/0:0); CDP-DG(10:0/10:0); CDP-DG(25:1(9Z)/27:1(9Z)); CL(10:0/10:0/25:1(9Z)/27:1(9Z)); Coenzyme A; Cytidine monophosphate; Cytidine triphosphate; Glycerol 3-phosphate; Glycerone phosphate; Hydrogen Ion; NADP; NADPH; PA(10:0/10:0); PG(10:0/10:0); PGP(10:0/10:0); Palmityl-CoA; Phosphate; Pyrophosphate; Water

Pathway: Cardiolipin Biosynthesis CL(10:0/10:0/25:1(9Z)/27:1(9Z)) (SMP0002940, PW003738)